One subsystem of bin.3.permissive (franciscozorrilla/metaGEM), a genome-scale metabolic model of an organism or community that the file does not name: 58 reactions and 22 genes.
The model file names no subsystems; reactions are grouped by the subsystem or pathway that their identifiers have in BiGG, VMH, KEGG or MetaCyc, so a group may be only a fragment of its pathway.

reaction | equation | compartment | EC | gene rule | PMID
4-amino-2-methyl-5-phosphomethylpyrimidine synthetase | 5-amino-1-(5-phospho-D-ribosyl)imidazole + H2O + NAD+ -> 4-Amino-2-methyl-5-phosphomethylpyrimidine + 2 Formate + 3 H+ + NADH | cytosol | - | NODE_103_length_4063_cov_4_919910 | -
Phosphomethylpyrimidine kinase | 4-Amino-2-methyl-5-phosphomethylpyrimidine + ATP -> 2-Methyl-4-amino-5-hydroxymethylpyrimidine diphosphate + ADP | cytosol | 2.7.4.7 | NODE_127_length_3690_cov_3_880055 | -
Thiamine-phosphate diphosphorylase | 2-Methyl-4-amino-5-hydroxymethylpyrimidine diphosphate + 4-Methyl-5-(2-phosphoethyl)-thiazole + H+ -> Diphosphate + Thiamin monophosphate | cytosol | 2.5.1.3 | NODE_127_length_3690_cov_3_880055 | -
Thiamine-phosphate kinase | ATP + Thiamin monophosphate -> ADP + Thiamine diphosphate | cytosol | 2.7.4.16 | - | -
Acidphosphatase | 2 H2O + Thiamine diphosphate -> H+ + 2 Phosphate + Thiamin | cytosol | 3.1.3.2 | - | -
Thiamine kinase | ATP + Thiamin -> ADP + H+ + Thiamin monophosphate | cytosol | 2.7.1.89 | NODE_163_length_3224_cov_3_810981 | -
Chorismate pyruvate lyase | Chorismate -> 4-Hydroxybenzoate + Pyruvate | cytosol | 4.1.3.40 | - | -
1-deoxy-D-xylulose 5-phosphate synthase | Glyceraldehyde 3-phosphate + H+ + Pyruvate -> CO2 + 1-deoxy-D-xylulose 5-phosphate | cytosol | 2.2.1.7 | NODE_12_length_9287_cov_3_114926 | -
1-deoxy-D-xylulose reductoisomerase | 1-deoxy-D-xylulose 5-phosphate + H+ + NADPH -> 2-C-methyl-D-erythritol 4-phosphate + NADP+ | cytosol | 1.1.1.267 | NODE_151_length_3304_cov_2_918744 | -
2-C-methyl-D-erythritol 4-phosphate cytidylyltransferase | 2-C-methyl-D-erythritol 4-phosphate + CTP + H+ -> 4-(cytidine 5'-diphospho)-2-C-methyl-D-erythritol + Diphosphate | cytosol | 2.7.7.60 | - | -
4-(cytidine 5'-diphospho)-2-C-methyl-D-erythritol kinase | 4-(cytidine 5'-diphospho)-2-C-methyl-D-erythritol + ATP -> 2-phospho-4-(cytidine 5'-diphospho)-2-C-methyl-D-erythritol + ADP + H+ | cytosol | 2.7.1.148 | NODE_464_length_1276_cov_4_116298 | -
2-C-methyl-D-erythritol 2,4-cyclodiphosphate synthase | 2-phospho-4-(cytidine 5'-diphospho)-2-C-methyl-D-erythritol -> 2-C-methyl-D-erythritol 2,4-cyclodiphosphate + CMP | cytosol | 4.6.1.12 | - | -
2C-methyl-D-erythritol 2,4 cyclodiphosphate dehydratase | 2-C-methyl-D-erythritol 2,4-cyclodiphosphate + NADH -> 1-hydroxy-2-methyl-2-(E)-butenyl 4-diphosphate + H2O + NAD+ | cytosol | - | NODE_107_length_4020_cov_3_700883 | -
1-hydroxy-2-methyl-2-(E)-butenyl 4-diphosphate reductase (dmpp) | H+ + 1-hydroxy-2-methyl-2-(E)-butenyl 4-diphosphate + NADH -> Dimethylallyl diphosphate + H2O + NAD+ | cytosol | 1.17.1.2 | NODE_27_length_7298_cov_3_753693 | -
Dimethylallyltranstransferase | Dimethylallyl diphosphate + Isopentenyl diphosphate -> Geranyl diphosphate + Diphosphate | cytosol | 2.5.1.1 | - | -
Geranyltranstransferase | Geranyl diphosphate + Isopentenyl diphosphate -> Farnesyl diphosphate + Diphosphate | cytosol | 2.5.1.10 | - | -
Octaprenyl pyrophosphate synthase | Farnesyl diphosphate + 5 Isopentenyl diphosphate -> All-trans-Octaprenyl diphosphate + 5 Diphosphate | cytosol | 2.5.1.90 | - | -
1,4-dihydroxy-2-naphthoate octaprenyltransferase | 1,4-Dihydroxy-2-naphthoate + H+ + All-trans-Octaprenyl diphosphate -> 2-Demethylmenaquinol 8 + CO2 + Diphosphate | cytosol | 2.5.1.74 | - | -
1,4-dihydroxy-2-naphthoate octaprenyltransferase | 1,4-Dihydroxy-2-naphthoate + All-trans-Octaprenyl diphosphate -> 2-Demethylmenaquinone 8 + CO2 + H+ + Diphosphate | cytosol | - | - | -
S-adenosylmethione:2-demethylmenaquinone methyltransferase | 2-Demethylmenaquinone 8 + S-Adenosyl-L-methionine -> S-Adenosyl-L-homocysteine + H+ + Menaquinone 8 | cytosol | - | - | -
L-aspartate oxidase | L-Aspartate + Menaquinone 8 -> H+ + Iminoaspartate + Menaquinol 8 | cytosol | - | - | -
Quinolinate synthase | Dihydroxyacetone phosphate + Iminoaspartate -> 2 H2O + Phosphate + Quinolinate | cytosol | 2.5.1.72 | - | -
Nicotinate-nucleotide diphosphorylase (carboxylating) | 2 H+ + 5-Phospho-alpha-D-ribose 1-diphosphate + Quinolinate -> CO2 + Nicotinate D-ribonucleotide + Diphosphate | cytosol | 2.4.2.19 | - | -
Undecaprenyl diphosphate synthase | Farnesyl diphosphate + 8 Isopentenyl diphosphate -> 8 Diphosphate + Undecaprenyl diphosphate | cytosol | 2.5.1, 2.5.1.31, 2.5.1. | NODE_566_length_974_cov_3_464635 | -
1-hydroxy-2-methyl-2-(E)-butenyl 4-diphosphate reductase (ipdp) | H+ + 1-hydroxy-2-methyl-2-(E)-butenyl 4-diphosphate + NADH -> H2O + Isopentenyl diphosphate + NAD+ | cytosol | 1.17.1.2 | NODE_27_length_7298_cov_3_753693 | -
Thiazole phosphate synthesis | ATP + L-Cysteine + 1-deoxy-D-xylulose 5-phosphate + L-Tyrosine -> 4-Methyl-5-(2-phosphoethyl)-thiazole + L-Alanine + AMP + CO2 + H+ + H2O + Diphosphate + 4-Hydroxy-benzyl alcohol | cytosol | - | NODE_201_length_2817_cov_3_981535 | -
Dihydrofolate synthase | ATP + Dihydropteroate + L-Glutamate -> ADP + 7,8-Dihydrofolate + H+ + Phosphate | cytosol | 6.3.2.17 | - | -
Dihydrofolate reductase | 7,8-Dihydrofolate + H+ + NADPH <-> NADP+ + 5,6,7,8-Tetrahydrofolate | cytosol | 1.5.1.3 | - | -
1,4-dihydroxy-2-napthoyl-CoA synthase | H+ + O-Succinylbenzoyl-CoA -> 1,4-dihydroxy-2-napthoyl-CoA + H2O | cytosol | - | - | -
1,4-dihydroxy-2-napthoyl-CoA thioesterase | 1,4-dihydroxy-2-napthoyl-CoA + H2O -> CoA + 1,4-Dihydroxy-2-naphthoate + H+ | cytosol | - | - | -
Erythrose 4-phosphate dehydrogenase | D-Erythrose 4-phosphate + H2O + NAD+ <-> 4-Phospho-D-erythronate + 2 H+ + NADH | cytosol | 1.2.1.72 | - | -
Erythronate 4-phosphate (4per) dehydrogenase | 4-Phospho-D-erythronate + NAD+ <-> H+ + NADH + 2-Oxo-3-hydroxy-4-phosphobutanoate | cytosol | 1.1.1.290 | - | -
O-Phospho-4-hydroxy-L-threonine:2-oxoglutarate aminotransferase | L-Glutamate + 2-Oxo-3-hydroxy-4-phosphobutanoate <-> 2-Oxoglutarate + O-Phospho-4-hydroxy-L-threonine | cytosol | 2.6.1.52 | NODE_13_length_9103_cov_4_514699 | -
4-Hydroxy-L-threonine synthase | H2O + O-Phospho-4-hydroxy-L-threonine -> 4-Hydroxy-L-threonine + Phosphate | cytosol | 4.2.3.1 | NODE_454_length_1331_cov_3_230408 | -
4-Hydroxy-L-threonine kinase | 4-Hydroxy-L-threonine + ATP -> ADP + H+ + O-Phospho-4-hydroxy-L-threonine | cytosol | 2.7.1 | - | -
GDP diphosphokinase | ATP + GDP -> AMP + H+ + Guanosine 3',5'-bis(diphosphate) | cytosol | 2.7.6.5 | - | -
Guanosine-3',5'-bis(diphosphate) 3'-diphosphatase | H2O + Guanosine 3',5'-bis(diphosphate) -> GDP + Diphosphate | cytosol | 3.1.7.2 | NODE_401_length_1518_cov_3_136705 | -
GTP cyclohydrolase I | GTP + H2O -> 2-Amino-4-hydroxy-6-(erythro-1,2,3-trihydroxypropyl)dihydropteridine triphosphate + Formate + H+ | cytosol | 3.5.4.16 | - | -
Dihydroneopterin triphosphate pyrophosphatase | 2-Amino-4-hydroxy-6-(erythro-1,2,3-trihydroxypropyl)dihydropteridine triphosphate + H2O -> Dihydroneopterin monophosphate + H+ + Diphosphate | cytosol | 3.6.1.67 | NODE_188_length_2984_cov_2_870604 or NODE_194_length_2909_cov_4_218991 | -
Dihydroneopterin monophosphate dephosphorylase | Dihydroneopterin monophosphate + H2O -> Dihydroneopterin + Phosphate | cytosol | 3.6.1.- | NODE_188_length_2984_cov_2_870604 | -
GTP diphosphokinase | ATP + GTP -> AMP + Guanosine 3'-diphosphate 5'-triphosphate + H+ | cytosol | 2.7.6.5 | NODE_192_length_2925_cov_3_601045 | -
Guanosine 3'-diphosphate 5'-triphosphate 3'-diphosphatase | Guanosine 3'-diphosphate 5'-triphosphate + H2O -> GTP + Diphosphate | cytosol | 3.1.7.2 | NODE_401_length_1518_cov_3_136705 | -
Hydroxyethylthiazole kinase | 4-Methyl-5-(2-hydroxyethyl)-thiazole + ATP -> 4-Methyl-5-(2-phosphoethyl)-thiazole + ADP + H+ | cytosol | 2.7.1.50 | - | -
Hydroxymethylpyrimidine kinase (ATP) | 4-Amino-5-hydroxymethyl-2-methylpyrimidine + ATP -> 4-Amino-2-methyl-5-phosphomethylpyrimidine + ADP + H+ | cytosol | 2.7.1.49 | NODE_127_length_3690_cov_3_880055 | -
NAD diphosphatase | H2O + NAD+ -> AMP + 2 H+ + NMN | cytosol | 3.6.1.9 | NODE_311_length_1968_cov_3_373758 | -
NAD synthase (nh3) | ATP + Deamino-NAD+ + Ammonium -> AMP + H+ + NAD+ + Diphosphate | cytosol | 6.3.1.5 | NODE_495_length_1192_cov_4_204046 | -
Nicotinamidase | H2O + Nicotinamide -> Nicotinate + Ammonium | cytosol | 3.5.1.19 | - | -
Pantothenate kinase | ATP + (R)-Pantothenate -> D-4'-Phosphopantothenate + ADP + H+ | cytosol | 2.7.1.33 | NODE_534_length_1078_cov_4_475073 | -
Phosphopantothenoylcysteine decarboxylase | N-((R)-4-Phosphopantothenoyl)-L-cysteine + H+ -> CO2 + Pantetheine 4'-phosphate | cytosol | 4.1.1.36 | NODE_28_length_7161_cov_3_928370 | -
Pantetheine-phosphate adenylyltransferase | ATP + H+ + Pantetheine 4'-phosphate -> Dephospho-CoA + Diphosphate | cytosol | 2.7.7.3 | NODE_402_length_1514_cov_2_374229 | -
Dephospho-CoA kinase | ATP + Dephospho-CoA -> ADP + CoA + H+ | cytosol | 2.7.1.24 | - | -
Riboflavin kinase | ATP + Riboflavin -> ADP + FMN + H+ | cytosol | 2.7.1.26 | - | -
FMN adenylyltransferase | ATP + FMN + H+ -> FAD + Diphosphate | cytosol | 2.7.7.2 | - | -
L-aspartate oxidase | L-Aspartate + Fumarate -> H+ + Iminoaspartate + Succinate | cytosol | 1.5.99 | - | -
Iron-sulfur cluster damage (peroxide, spontaneous) | 2 [4Fe-4S] iron-sulfur cluster + 2 H+ + Hydrogen peroxide -> 2 [3Fe-4S] damaged iron-sulfur cluster + 2 Fe3+ + 2 H2O | cytosol | - | none (spontaneous) | -
Iron-sulfur cluster repair | [3Fe-4S] damaged iron-sulfur cluster + Fe2+ -> [4Fe-4S] iron-sulfur cluster | cytosol | - | - | -
Pyridoxal kinase | ATP + Pyridoxal -> ADP + H+ + Pyridoxal 5'-phosphate | cytosol | 2.7.1.35 | - | -
Pyridoxal 5-phosphate phosphatase | H2O + Pyridoxal 5'-phosphate -> Phosphate + Pyridoxal | cytosol | 3.1.3.74 | NODE_211_length_2731_cov_3_728700 | -

Genes: NODE_454_length_1331_cov_3_230408, NODE_103_length_4063_cov_4_919910, NODE_464_length_1276_cov_4_116298, NODE_27_length_7298_cov_3_753693, NODE_188_length_2984_cov_2_870604, NODE_194_length_2909_cov_4_218991, NODE_151_length_3304_cov_2_918744, NODE_12_length_9287_cov_3_114926, NODE_401_length_1518_cov_3_136705, NODE_192_length_2925_cov_3_601045, NODE_127_length_3690_cov_3_880055, NODE_107_length_4020_cov_3_700883, NODE_311_length_1968_cov_3_373758, NODE_495_length_1192_cov_4_204046, NODE_13_length_9103_cov_4_514699, NODE_534_length_1078_cov_4_475073, NODE_28_length_7161_cov_3_928370, NODE_402_length_1514_cov_2_374229, NODE_211_length_2731_cov_3_728700, NODE_201_length_2817_cov_3_981535, NODE_163_length_3224_cov_3_810981, NODE_566_length_974_cov_3_464635

Subsystem: Cofactor and Prosthetic Group Biosynthesis